One subsystem of T_47D_Zielinski_2017_core (PhysiCelldFBA/dfba_sbml_models), a genome-scale metabolic model of Homo sapiens: 17 reactions and 14 genes.
The model file names no subsystems; reactions are grouped by the subsystem or pathway that their identifiers have in BiGG, VMH, KEGG or MetaCyc, so a group may be only a fragment of its pathway.

reaction | equation | compartment | EC | gene rule | PMID
adenylate kinase | AMP + ATP ⇌ 2 ADP | cytosol | 2.7.4.3 | AK1 or AK5 or AK5 or AK7 | -
adentylate kinase (GTP) | AMP + GTP ⇌ ADP + GDP | cytosol | 2.7.4.10, 2.7.4.4 | AK5 or AK5 | -
guanylate kinase (GMP:ATP) | ATP + GMP ⇌ ADP + GDP | cytosol | 2.7.4.8 | GUK1 | -
nucleoside-diphosphate kinase (ATP:GDP) | ATP + GDP ⇌ ADP + GTP | cytosol | 2.7.4.6 | (NME1 and NME2) or (NME1 and NME2) or NME3 or NME7 or NME6 or NME7 | -
nucleoside-diphosphate kinase (ATP:UDP) | ATP + UDP ⇌ ADP + UTP | cytosol | 2.7.4.6 | (NME1 and NME2) or (NME1 and NME2) or NME3 or NME6 or NME7 or NME7 | -
nucleoside-diphosphate kinase (ATP:CDP) | ATP + CDP ⇌ ADP + CTP | cytosol | 2.7.4.6 | (NME1 and NME2) or (NME1 and NME2) or NME3 or NME6 or NME7 or NME7 | -
ribonucleoside-diphosphate reductase (ADP) | ADP + Reduced thioredoxin → dADP + H2O + Oxidized thioredoxin | cytosol | 1.17.4.1 | RRM1 and RRM2 | -
nucleoside-diphosphate kinase (ATP:dADP) | ATP + dADP ⇌ ADP + dATP | cytosol | 2.7.4.6 | (NME1 and NME2) or (NME1 and NME2) or NME3 or NME6 or NME7 or NME7 | -
ribonucleoside-diphosphate reductase (GDP) | GDP + Reduced thioredoxin → dGDP + H2O + Oxidized thioredoxin | cytosol | 1.17.4.1 | RRM1 and RRM2 | -
nucleoside-diphosphate kinase (ATP:dGDP) | ATP + dGDP ⇌ ADP + dGTP | cytosol | 2.7.4.6 | (NME1 and NME2) or (NME1 and NME2) or NME3 or NME6 or NME7 or NME7 | -
ribonucleoside-diphosphate reductase (CDP) | CDP + Reduced thioredoxin → dCDP + H2O + Oxidized thioredoxin | cytosol | 1.17.4.1 | RRM1 and RRM2 | -
nucleoside-diphosphate kinase (ATP:dCDP) | ATP + dCDP ⇌ ADP + dCTP | cytosol | 2.7.4.6 | (NME1 and NME2) or (NME1 and NME2) or NME3 or NME6 or NME7 or NME7 | -
ribonucleoside-diphosphate reductase (UDP) | Reduced thioredoxin + UDP → dUDP + H2O + Oxidized thioredoxin | cytosol | 1.17.4.1 | RRM1 and RRM2 | -
thymidylate synthase | dUMP + 5,10-Methylenetetrahydrofolate → 7,8-Dihydrofolate + dTMP | cytosol | 2.1.1.45 | TYMS | -
dTMP kinase | ATP + dTMP ⇌ ADP + dTDP | cytosol | 2.7.4.12, 2.7.4.13, 2.7.4.9 | DTYMK | -
nucleoside-diphosphate kinase (ATP:dTDP) | ATP + dTDP ⇌ ADP + dTTP | cytosol | 2.7.4.6 | (NME1 and NME2) or (NME1 and NME2) or NME3 or NME6 or NME7 or NME7 | -
UMP kinase | ATP + UMP ⇌ ADP + UDP | cytosol | 2.7.4.14, 2.7.4.22, 2.7.4.4 | CMPK1 | -

Subsystem: Nucleotide Salvage Pathway